AGORA2 Salmonella enterica subsp enterica serovar Newport str CVM 19536: Fluorobenzoate degradation
Organism: Salmonella enterica subsp enterica serovar Newport str CVM 19536
3 reactions and 1 gene.

1. 3-fluorocyclohexadiene-cis,cis-1,2-diol-1-carboxylate:NAD+oxidoreductase (decarboxylating) (3FCHDCOR)
   3-Fluorocyclohexadiene-cis,cis-1,2-diol-1-carboxylate + NAD+ => 3-Fluorocatechol + CO2 + NADH  (cytosol)
   Genes: WP_001112172.1

2. 4-fluorocyclohexadiene-cis,cis-1,2-diol-1-carboxylate:NAD+oxidoreductase (decarboxylating) (4FCHDCOR)
   4-Fluorocyclohexadiene-cis,cis-1,2-diol-1-carboxylate + NAD+ <=> 4-Fluorocatechol + CO2 + NADH  (cytosol)
   Genes: WP_001112172.1

3. 5-Fluorocyclohexadiene-cis,cis-1,2-diol-1-carboxylate:NAD+oxidoreductase (decarboxylating) (5FCHDCOR)
   5-Fluorocyclohexadiene-cis,cis-1,2-diol-1-carboxylate + NAD+ <=> 4-Fluorocatechol + CO2 + NADH  (cytosol)
   Genes: WP_001112172.1